A KEGG organism pathway
Organism: Achromobacter sp. ES-001 (Prokaryotes > Bacteria > Betaproteobacteria > Achromobacter) (part 1 of 2)
Derived from the reference map by orthology, which does not show that the pathway is active here.

## Reaction sequence 1
(1) L-Glutamate => L-Glutamyl-tRNA(Glu). tRNA(Glu) + L-Glutamate + ATP <=> L-Glutamyl-tRNA(Glu) + Diphosphate + AMP (R05578, EC 6.1.1.17). Catalysed by glutamyl-tRNA synthetase: gltX (KYT87_02740).
(2) L-Glutamyl-tRNA(Glu) => (S)-4-Amino-5-oxopentanoate. L-Glutamyl-tRNA(Glu) + NADPH + H+ <=> (S)-4-Amino-5-oxopentanoate + tRNA(Glu) + NADP+ (R04109, EC 1.2.1.70). Catalysed by glutamyl-tRNA reductase: hemA (KYT87_27005).
(3) (S)-4-Amino-5-oxopentanoate => 5-Aminolevulinate. 5-Aminolevulinate <=> (S)-4-Amino-5-oxopentanoate (R02272, EC 5.4.3.8). Catalysed by glutamate-1-semialdehyde 2,1-aminomutase: hemL (KYT87_02490).
(4) 5-Aminolevulinate => Porphobilinogen. 2 5-Aminolevulinate <=> Porphobilinogen + 2 H2O (R00036, EC 4.2.1.24). Catalysed by porphobilinogen synthase: hemB (KYT87_29125).
(5) Porphobilinogen => Hydroxymethylbilane. 4 Porphobilinogen + H2O <=> Hydroxymethylbilane + 4 Ammonia (R00084, EC 2.5.1.61). Catalysed by hydroxymethylbilane synthase: hemC (KYT87_08020).
(6) Hydroxymethylbilane => Uroporphyrinogen III. Hydroxymethylbilane <=> Uroporphyrinogen III + H2O (R03165, EC 4.2.1.75). Catalysed by uroporphyrinogen-III synthase: KYT87_08025.
(7) Uroporphyrinogen III => Coproporphyrinogen III. Uroporphyrinogen III <=> Coproporphyrinogen III + 4 CO2 (R03197, EC 4.1.1.37). Catalysed by uroporphyrinogen decarboxylase: hemE (KYT87_01815).
(8) Coproporphyrinogen III => Protoporphyrinogen IX. Coproporphyrinogen III + Oxygen <=> Protoporphyrinogen IX + 2 CO2 + 2 H2O (R03220, EC 1.3.3.3). Catalysed by coproporphyrinogen III oxidase: hemF (KYT87_08790). Alternatively: Coproporphyrinogen III + 2 S-Adenosyl-L-methionine <=> Protoporphyrinogen IX + 2 CO2 + 2 L-Methionine + 2 5'-Deoxyadenosine (R06895, EC 1.3.98.3). Catalysed by oxygen-independent coproporphyrinogen III oxidase: hemN (KYT87_09855).
(9) Protoporphyrinogen IX => Protoporphyrin. Protoporphyrinogen IX + 3 Acceptor <=> Protoporphyrin + 3 Reduced acceptor (R12605, EC 1.3.99.-). Catalysed by protoporphyrinogen IX oxidase: KYT87_06885, KYT87_18100.
(10) Protoporphyrin => Heme. Protoporphyrin + Fe2+ <=> Heme + 2 H+ (R00310, EC 4.98.1.1). Catalysed by protoporphyrin/coproporphyrin ferrochelatase: hemH (KYT87_05385).

## Reaction sequence 2
(1) Chorismate <=> 4-Hydroxybenzoate. 4-Hydroxybenzoate + Pyruvate <=> Chorismate (R01302, EC 4.1.3.40). Catalysed by chorismate lyase: KYT87_10975.
(2) 4-Hydroxybenzoate + all-trans-Polyprenyl diphosphate => 4-Hydroxy-3-polyprenylbenzoate. all-trans-Polyprenyl diphosphate + 4-Hydroxybenzoate <=> 4-Hydroxy-3-polyprenylbenzoate + Diphosphate (R05000, EC 2.5.1.39). Catalysed by 4-hydroxybenzoate polyprenyltransferase: ubiA (KYT87_28930).
(3) 4-Hydroxy-3-polyprenylbenzoate => 2-Polyprenylphenol. 2-Polyprenylphenol + CO2 <=> 4-Hydroxy-3-polyprenylbenzoate (R04985, EC 4.1.1.98). Catalysed by 4-hydroxy-3-polyprenylbenzoate decarboxylase: KYT87_22920; flavin prenyltransferase: KYT87_26985.
(4) 2-Polyprenylphenol => 2-Polyprenyl-6-hydroxyphenol. 2-Polyprenylphenol + NADPH + H+ + Oxygen <=> 2-Polyprenyl-6-hydroxyphenol + NADP+ + H2O (R08768, EC 1.14.13.240). Catalysed by 2-polyprenylphenol 6-hydroxylase: KYT87_01680.
(5) 2-Polyprenyl-6-hydroxyphenol => 2-Polyprenyl-6-methoxyphenol. 2-Polyprenyl-6-hydroxyphenol + S-Adenosyl-L-methionine <=> 2-Polyprenyl-6-methoxyphenol + S-Adenosyl-L-homocysteine (R08769, EC 2.1.1.222). Catalysed by 2-polyprenyl-6-hydroxyphenyl methylase / 3-demethylubiquinone-9 3-methyltransferase: ubiG (KYT87_07295).
(6) 2-Polyprenyl-6-methoxyphenol => 2-Methoxy-6-all-trans-polyprenyl-1,4-benzoquinol. 2-Polyprenyl-6-methoxyphenol + Oxygen <=> 2-Methoxy-6-all-trans-polyprenyl-1,4-benzoquinol + H2O (R12658, EC 1.14.13.-). Catalysed by 2-octaprenyl-6-methoxyphenol hydroxylase: KYT87_04470.
(7) 2-Methoxy-6-all-trans-polyprenyl-1,4-benzoquinol => 5-Methoxy-2-methyl-3-(all-trans-polyprenyl)benzene-1,4-diol. S-Adenosyl-L-methionine + 2-Methoxy-6-all-trans-polyprenyl-1,4-benzoquinol <=> S-Adenosyl-L-homocysteine + 5-Methoxy-2-methyl-3-(all-trans-polyprenyl)benzene-1,4-diol (R09737, EC 2.1.1.201). Catalysed by demethylmenaquinone methyltransferase / 2-methoxy-6-polyprenyl-1,4-benzoquinol methylase: ubiE (KYT87_02140).
(8) 5-Methoxy-2-methyl-3-(all-trans-polyprenyl)benzene-1,4-diol => 3-Demethylubiquinol. 5-Methoxy-2-methyl-3-(all-trans-polyprenyl)benzene-1,4-diol + Reduced acceptor + Oxygen <=> 3-Demethylubiquinol + Acceptor + H2O (R12067, EC 1.14.99.60). Catalysed by 3-demethoxyubiquinol 3-hydroxylase: coq7 (KYT87_25300).
(9) 3-Demethylubiquinol => Ubiquinol. S-Adenosyl-L-methionine + 3-Demethylubiquinol <=> S-Adenosyl-L-homocysteine + Ubiquinol (R12657, EC 2.1.1.64). Catalysed by 2-polyprenyl-6-hydroxyphenyl methylase / 3-demethylubiquinone-9 3-methyltransferase: ubiG.

## Reaction sequence 3
(1) L-Glutamyl-tRNA(Glu) => (S)-4-Amino-5-oxopentanoate. Reaction R04109 (hemA), as in step 2 of reaction sequence 1.
(2) (S)-4-Amino-5-oxopentanoate => 5-Aminolevulinate. Reaction R02272 (hemL), as in step 3 of reaction sequence 1.
(3) 5-Aminolevulinate => Porphobilinogen. Reaction R00036 (hemB), as in step 4 of reaction sequence 1.
(4) Porphobilinogen => Hydroxymethylbilane. Reaction R00084 (hemC), as in step 5 of reaction sequence 1.
(5) Hydroxymethylbilane => Uroporphyrinogen III. Reaction R03165 (KYT87_08025), as in step 6 of reaction sequence 1.
(6) Uroporphyrinogen III => Precorrin 2. 2 S-Adenosyl-L-methionine + Uroporphyrinogen III <=> 2 S-Adenosyl-L-homocysteine + Precorrin 2 (R03194, EC 2.1.1.107). Catalysed by uroporphyrin-III C-methyltransferase / precorrin-2 dehydrogenase / sirohydrochlorin ferrochelatase: cysG (KYT87_22945); uroporphyrin-III C-methyltransferase: cobA (KYT87_16385); uroporphyrin-III C-methyltransferase: KYT87_08030.
(7) Precorrin 2 => Sirohydrochlorin. Precorrin 2 + NAD+ <=> Sirohydrochlorin + NADH + H+ (R03947, EC 1.3.1.76). Catalysed by uroporphyrin-III C-methyltransferase / precorrin-2 dehydrogenase / sirohydrochlorin ferrochelatase: cysG.
(8) Sirohydrochlorin => Siroheme. Siroheme + 2 H+ <=> Fe2+ + Sirohydrochlorin (R02864, EC 4.99.1.4). Catalysed by uroporphyrin-III C-methyltransferase / precorrin-2 dehydrogenase / sirohydrochlorin ferrochelatase: cysG.

## Reaction sequence 4
(1) Chorismate <=> 4-Hydroxybenzoate. Reaction R01302 (KYT87_10975), as in step 1 of reaction sequence 2.
(2) 4-Hydroxybenzoate + all-trans-Polyprenyl diphosphate => 4-Hydroxy-3-polyprenylbenzoate. Reaction R05000 (ubiA), as in step 2 of reaction sequence 2.
(3) 4-Hydroxy-3-polyprenylbenzoate => 2-Polyprenylphenol. Reaction R04985 (KYT87_22920, KYT87_26985), as in step 3 of reaction sequence 2.
(4) 2-Polyprenylphenol => 2-Polyprenyl-6-hydroxyphenol. 2-Polyprenylphenol + Prephenate + Acceptor <=> 2-Polyprenyl-6-hydroxyphenol + Phenylpyruvate + CO2 + Reduced acceptor (R13439, EC 1.97.1.15). Catalysed by 2-(all-trans-polyprenyl)phenol 6-hydroxylase (prephenate) UbiU: KYT87_15415; 2-(all-trans-polyprenyl)phenol 6-hydroxylase (prephenate) UbiV: KYT87_15410.
(5) 2-Polyprenyl-6-hydroxyphenol => 2-Polyprenyl-6-methoxyphenol. Reaction R08769 (ubiG), as in step 5 of reaction sequence 2.
(6) 2-Polyprenyl-6-methoxyphenol => 2-Methoxy-6-all-trans-polyprenyl-1,4-benzoquinol. 2-Polyprenyl-6-methoxyphenol + Prephenate + Acceptor <=> 2-Methoxy-6-all-trans-polyprenyl-1,4-benzoquinol + Phenylpyruvate + CO2 + Reduced acceptor (R13440, EC 1.97.1.15). Catalysed by 2-(all-trans-polyprenyl)phenol 6-hydroxylase (prephenate) UbiU: KYT87_15415; 2-(all-trans-polyprenyl)phenol 6-hydroxylase (prephenate) UbiV: KYT87_15410.
(7) 2-Methoxy-6-all-trans-polyprenyl-1,4-benzoquinol => 5-Methoxy-2-methyl-3-(all-trans-polyprenyl)benzene-1,4-diol. Reaction R09737 (ubiE), as in step 7 of reaction sequence 2.
(8) 5-Methoxy-2-methyl-3-(all-trans-polyprenyl)benzene-1,4-diol => 3-Demethylubiquinol. 5-Methoxy-2-methyl-3-(all-trans-polyprenyl)benzene-1,4-diol + Prephenate + Acceptor <=> 3-Demethylubiquinol + Phenylpyruvate + CO2 + Reduced acceptor (R13441, EC 1.97.1.15). Catalysed by 2-(all-trans-polyprenyl)phenol 6-hydroxylase (prephenate) UbiU: KYT87_15415; 2-(all-trans-polyprenyl)phenol 6-hydroxylase (prephenate) UbiV: KYT87_15410.
(9) 3-Demethylubiquinol => Ubiquinol. Reaction R12657 (ubiG), as in step 9 of reaction sequence 2.

## Reaction sequence 5
(1) UMP <=> UDP. ATP + UMP <=> ADP + UDP (R00158, EC 2.7.4.22). Catalysed by uridylate kinase: pyrH (KYT87_11520).
(2) UDP <=> UTP. ATP + UDP <=> ADP + UTP (R00156, EC 2.7.4.6). Catalysed by nucleoside-diphosphate kinase: ndk (KYT87_09105).
(3) UTP => CTP. ATP + UTP + Ammonia <=> ADP + Orthophosphate + CTP (R00571, EC 6.3.4.2). Catalysed by CTP synthase: KYT87_06825. Alternatively: ATP + UTP + L-Glutamine + H2O <=> ADP + Orthophosphate + CTP + L-Glutamate (R00573, EC 6.3.4.2). Catalysed by CTP synthase: KYT87_06825.
(4) CTP <=> CDP. ATP + CDP <=> ADP + CTP (R00570, EC 2.7.4.6). Catalysed by nucleoside-diphosphate kinase: ndk.

## Reaction sequence 6
(1) Pantothenate => D-4'-Phosphopantothenate. ATP + Pantothenate <=> ADP + D-4'-Phosphopantothenate (R03018, EC 2.7.1.33). Catalysed by type III pantothenate kinase: KYT87_28820.
(2) D-4'-Phosphopantothenate => (R)-4'-Phosphopantothenoyl-L-cysteine. CTP + D-4'-Phosphopantothenate + L-Cysteine <=> CMP + Diphosphate + (R)-4'-Phosphopantothenoyl-L-cysteine (R04231, EC 6.3.2.5). Catalysed by phosphopantothenoylcysteine decarboxylase / phosphopantothenate---cysteine ligase: coaBC (KYT87_17055).
(3) (R)-4'-Phosphopantothenoyl-L-cysteine => Pantetheine 4'-phosphate. (R)-4'-Phosphopantothenoyl-L-cysteine <=> Pantetheine 4'-phosphate + CO2 (R03269, EC 4.1.1.36). Catalysed by phosphopantothenoylcysteine decarboxylase / phosphopantothenate---cysteine ligase: coaBC.
(4) Pantetheine 4'-phosphate => Dephospho-CoA. ATP + Pantetheine 4'-phosphate <=> Diphosphate + Dephospho-CoA (R03035, EC 2.7.7.3). Catalysed by pantetheine-phosphate adenylyltransferase: coaD (KYT87_25045).
(5) Dephospho-CoA => CoA. ATP + Dephospho-CoA <=> ADP + CoA (R00130, EC 2.7.1.24). Catalysed by dephospho-CoA kinase: coaE (KYT87_02300).

## Reaction sequence 7
(1) GTP => (8S)-3',8-Cyclo-7,8-dihydroguanosine 5'-triphosphate. GTP + S-Adenosyl-L-methionine + Reduced acceptor <=> (8S)-3',8-Cyclo-7,8-dihydroguanosine 5'-triphosphate + 5'-Deoxyadenosine + L-Methionine + Acceptor (R09394, EC 4.1.99.22). Catalysed by GTP 3',8-cyclase: KYT87_15490, moaA (KYT87_21740), moaA (KYT87_23130).
(2) (8S)-3',8-Cyclo-7,8-dihydroguanosine 5'-triphosphate => Precursor Z. (8S)-3',8-Cyclo-7,8-dihydroguanosine 5'-triphosphate + H2O <=> Precursor Z + Diphosphate (R11372, EC 4.6.1.17). Catalysed by cyclic pyranopterin monophosphate synthase: moaC (KYT87_23100).
(3) Precursor Z => Molybdopterin. Precursor Z + 2 Thiocarboxy-[sulfur-carrier protein] <=> Molybdopterin + 2 Sulfur-carrier protein (R09395, EC 2.8.1.12). Catalysed by molybdopterin synthase catalytic subunit: KYT87_23110.
(4) Molybdopterin => Adenylated molybdopterin. ATP + Molybdopterin <=> Diphosphate + Adenylated molybdopterin (R09726, EC 2.7.7.75). Catalysed by molybdopterin adenylyltransferase: moaB (KYT87_23115); molybdopterin adenylyltransferase: mog (KYT87_22795).
(5) Adenylated molybdopterin => Molybdoenzyme molybdenum cofactor. Adenylated molybdopterin + Molybdate <=> Molybdoenzyme molybdenum cofactor + AMP + H2O (R09735, EC 2.10.1.1). Catalysed by molybdopterin molybdotransferase: KYT87_23120.

## Reaction sequence 8
(1) IMP => N6-(1,2-Dicarboxyethyl)-AMP. GTP + IMP + L-Aspartate <=> GDP + Orthophosphate + N6-(1,2-Dicarboxyethyl)-AMP (R01135, EC 6.3.4.4). Catalysed by adenylosuccinate synthase: KYT87_09175.
(2) N6-(1,2-Dicarboxyethyl)-AMP => AMP. N6-(1,2-Dicarboxyethyl)-AMP <=> Fumarate + AMP (R01083, EC 4.3.2.2). Catalysed by adenylosuccinate lyase: purB (KYT87_08230).
(3) AMP => ADP. ATP + AMP <=> 2 ADP (R00127, EC 2.7.4.3). Catalysed by adenylate kinase: adk (KYT87_17295).
(4) ADP => ATP. ATP + NDP <=> ADP + Nucleoside triphosphate (R00331, EC 2.7.4.6). Catalysed by nucleoside-diphosphate kinase: ndk.

## Reaction sequence 9
(1) Octanoyl-[acp] => [Lipoyl-carrier protein E2]-N6-octanoyl-L-lysine. Octanoyl-[acp] + Lipoyl-carrier protein E2 <=> [Lipoyl-carrier protein E2]-N6-octanoyl-L-lysine + Acyl-carrier protein (R12427, EC 2.3.1.181). Catalysed by lipoyl(octanoyl) transferase: lipB (KYT87_28770).
(2) [Lipoyl-carrier protein E2]-N6-octanoyl-L-lysine => Enzyme N6-(dihydrolipoyl)lysine. [Lipoyl-carrier protein E2]-N6-octanoyl-L-lysine + [Fe-S] cluster scaffold protein carrying a [4Fe-4S]2+ cluster + 2 S-Adenosyl-L-methionine + 2 Reduced [2Fe-2S] ferredoxin + 8 H+ <=> Enzyme N6-(dihydrolipoyl)lysine + [Fe-S] cluster scaffold protein + 2 Hydrogen sulfide + 4 Fe2+ + 2 L-Methionine + 2 5'-Deoxyadenosine + 2 Oxidized [2Fe-2S] ferredoxin (R12423, EC 2.8.1.8). Catalysed by lipoyl synthase: lipA (KYT87_28755).
(3) From the substrate of step 1: Octanoyl-[acp] => [Glycine cleavage system H]-N6-octanoyl-L-lysine. Octanoyl-[acp] + Glycine cleavage system H <=> [Glycine cleavage system H]-N6-octanoyl-L-lysine + Acyl-carrier protein (R12428, EC 2.3.1.181). Catalysed by lipoyl(octanoyl) transferase: lipB.
(4) [Glycine cleavage system H]-N6-octanoyl-L-lysine => Dihydrolipoylprotein. [Glycine cleavage system H]-N6-octanoyl-L-lysine + [Fe-S] cluster scaffold protein carrying a [4Fe-4S]2+ cluster + 2 S-Adenosyl-L-methionine + 2 Reduced [2Fe-2S] ferredoxin + 8 H+ <=> Dihydrolipoylprotein + [Fe-S] cluster scaffold protein + 2 Hydrogen sulfide + 4 Fe2+ + 2 L-Methionine + 2 5'-Deoxyadenosine + 2 Oxidized [2Fe-2S] ferredoxin (R12424, EC 2.8.1.8). Catalysed by lipoyl synthase: lipA.

## Reaction sequence 10
(1) L-Glutamate => gamma-L-Glutamyl-L-cysteine. ATP + L-Glutamate + L-Cysteine <=> ADP + Orthophosphate + gamma-L-Glutamyl-L-cysteine (R00894, EC 6.3.2.2). Catalysed by glutamate---cysteine ligase: gshA (KYT87_02030).
(2) gamma-L-Glutamyl-L-cysteine => Glutathione. ATP + gamma-L-Glutamyl-L-cysteine + Glycine <=> ADP + Orthophosphate + Glutathione (R00497, EC 6.3.2.3). Catalysed by glutathione synthase: gshB (KYT87_09875).

## Reaction sequence 11 (genes listed for only part of it)
(1) Malonyl-[acyl-carrier protein] => Malonyl-[acp] methyl ester. S-Adenosyl-L-methionine + Malonyl-[acyl-carrier protein] <=> S-Adenosyl-L-homocysteine + Malonyl-[acp] methyl ester (R09543, EC 2.1.1.197). Catalysed by malonyl-CoA O-methyltransferase: KYT87_27840.
(2) Malonyl-[acp] methyl ester => 3-Ketoglutaryl-[acp] methyl ester. Malonyl-[acp] methyl ester + Malonyl-[acyl-carrier protein] <=> 3-Ketoglutaryl-[acp] methyl ester + CO2 + Acyl-carrier protein (R10115, EC 2.3.1.179, 2.3.1.41). Catalysed by 3-oxoacyl-[acyl-carrier-protein] synthase I: KYT87_10150; 3-oxoacyl-[acyl-carrier-protein] synthase II: fabF (KYT87_06540), KYT87_10135.
(3) 3-Ketoglutaryl-[acp] methyl ester => 3-Hydroxyglutaryl-[acp] methyl ester. 3-Ketoglutaryl-[acp] methyl ester + NADPH + H+ <=> 3-Hydroxyglutaryl-[acp] methyl ester + NADP+ (R10116, EC 1.1.1.100). Catalysed by 3-oxoacyl-[acyl-carrier protein] reductase: KYT87_03495, KYT87_03650, fabG (KYT87_06530), fabG (KYT87_10140), KYT87_10600, fabG (KYT87_15860), KYT87_17425, KYT87_17710, KYT87_19385, KYT87_20615, KYT87_20995, KYT87_25715, KYT87_26760, KYT87_26860, KYT87_27055.
(4) 3-Hydroxyglutaryl-[acp] methyl ester => Enoylglutaryl-[acp] methyl ester. 3-Hydroxyglutaryl-[acp] methyl ester <=> Enoylglutaryl-[acp] methyl ester + H2O (R10117, EC 4.2.1.59). Catalysed by 3-hydroxyacyl-[acyl-carrier-protein] dehydratase: fabZ (KYT87_11565).
(5) Enoylglutaryl-[acp] methyl ester => Glutaryl-[acp] methyl ester. Enoylglutaryl-[acp] methyl ester + NADPH + H+ <=> Glutaryl-[acp] methyl ester + NADP+ (R10118, EC 1.3.1.10). Catalysed by enoyl-[acyl-carrier protein] reductase I: fabI (KYT87_02970), fabI (KYT87_22855).
(6) Glutaryl-[acp] methyl ester => 3-Ketopimeloyl-[acp] methyl ester. Glutaryl-[acp] methyl ester + Malonyl-[acyl-carrier protein] <=> 3-Ketopimeloyl-[acp] methyl ester + CO2 + Acyl-carrier protein (R10119, EC 2.3.1.179, 2.3.1.41). Catalysed by 3-oxoacyl-[acyl-carrier-protein] synthase I: KYT87_10150; 3-oxoacyl-[acyl-carrier-protein] synthase II: fabF, KYT87_10135.
(7) 3-Ketopimeloyl-[acp] methyl ester => 3-Hydroxypimeloyl-[acp] methyl ester. 3-Ketopimeloyl-[acp] methyl ester + NADPH + H+ <=> 3-Hydroxypimeloyl-[acp] methyl ester + NADP+ (R10120, EC 1.1.1.100). Catalysed by 3-oxoacyl-[acyl-carrier protein] reductase: KYT87_03495, KYT87_03650, fabG, KYT87_10600, KYT87_17425, KYT87_17710, KYT87_19385, KYT87_20615, KYT87_20995, KYT87_25715, KYT87_26760, KYT87_26860, KYT87_27055.
(8) 3-Hydroxypimeloyl-[acp] methyl ester => Enoylpimeloyl-[acp] methyl ester. 3-Hydroxypimeloyl-[acp] methyl ester <=> Enoylpimeloyl-[acp] methyl ester + H2O (R10121, EC 4.2.1.59). Catalysed by 3-hydroxyacyl-[acyl-carrier-protein] dehydratase: fabZ.
(9) Enoylpimeloyl-[acp] methyl ester => Pimeloyl-[acyl-carrier protein] methyl ester. Enoylpimeloyl-[acp] methyl ester + NADPH + H+ <=> Pimeloyl-[acyl-carrier protein] methyl ester + NADP+ (R10122, EC 1.3.1.10). Catalysed by enoyl-[acyl-carrier protein] reductase I: fabI.
(10) Pimeloyl-[acyl-carrier protein] methyl ester => Pimeloyl-[acyl-carrier protein]. Reaction R09725. No gene is listed for this step.

## Reaction sequence 12 (genes listed for only part of it)
(1) GTP => 2,5-Diamino-6-(5-phospho-D-ribosylamino)pyrimidin-4(3H)-one. GTP + 4 H2O <=> Formate + 2,5-Diamino-6-(5-phospho-D-ribosylamino)pyrimidin-4(3H)-one + 2 Orthophosphate (R00425, EC 3.5.4.25). Catalysed by GTP cyclohydrolase II: KYT87_16015; 3,4-dihydroxy 2-butanone 4-phosphate synthase / GTP cyclohydrolase II: KYT87_24985.
(2) 2,5-Diamino-6-(5-phospho-D-ribosylamino)pyrimidin-4(3H)-one => 5-Amino-6-(5'-phosphoribosylamino)uracil. 2,5-Diamino-6-(5-phospho-D-ribosylamino)pyrimidin-4(3H)-one + H2O <=> 5-Amino-6-(5'-phosphoribosylamino)uracil + Ammonia (R03459, EC 3.5.4.26). Catalysed by diaminohydroxyphosphoribosylaminopyrimidine deaminase / 5-amino-6-(5-phosphoribosylamino)uracil reductase: ribD (KYT87_02880).
(3) 5-Amino-6-(5'-phosphoribosylamino)uracil => 5-Amino-6-(5'-phospho-D-ribitylamino)uracil. 5-Amino-6-(5'-phospho-D-ribitylamino)uracil + NADP+ <=> 5-Amino-6-(5'-phosphoribosylamino)uracil + NADPH + H+ (R03458, EC 1.1.1.193). Catalysed by diaminohydroxyphosphoribosylaminopyrimidine deaminase / 5-amino-6-(5-phosphoribosylamino)uracil reductase: ribD.
(4) 5-Amino-6-(5'-phospho-D-ribitylamino)uracil => 5-Amino-6-(1-D-ribitylamino)uracil. Reaction R07280. No gene is listed for this step.
(5) New starting compound: D-Ribulose 5-phosphate => L-3,4-Dihydroxybutan-2-one 4-phosphate. D-Ribulose 5-phosphate <=> L-3,4-Dihydroxybutan-2-one 4-phosphate + Formate (R07281, EC 4.1.99.12). Catalysed by 3,4-dihydroxy 2-butanone 4-phosphate synthase: ribB (KYT87_00270); 3,4-dihydroxy 2-butanone 4-phosphate synthase / GTP cyclohydrolase II: KYT87_24985.
(6) 5-Amino-6-(1-D-ribitylamino)uracil + L-3,4-Dihydroxybutan-2-one 4-phosphate => 6,7-Dimethyl-8-(D-ribityl)lumazine. 5-Amino-6-(1-D-ribitylamino)uracil + L-3,4-Dihydroxybutan-2-one 4-phosphate <=> 6,7-Dimethyl-8-(D-ribityl)lumazine + 2 H2O + Orthophosphate (R04457, EC 2.5.1.78). Catalysed by 6,7-dimethyl-8-ribityllumazine synthase: ribH (KYT87_24980).
(7) 6,7-Dimethyl-8-(D-ribityl)lumazine => Riboflavin. 2 6,7-Dimethyl-8-(D-ribityl)lumazine <=> Riboflavin + 5-Amino-6-(1-D-ribitylamino)uracil (R00066, EC 2.5.1.9). Catalysed by riboflavin synthase: KYT87_10630.
(8) Riboflavin => FMN. ATP + Riboflavin <=> ADP + FMN (R00549, EC 2.7.1.26). Catalysed by riboflavin kinase / FMN adenylyltransferase: KYT87_17040.
(9) FMN => FAD. ATP + FMN <=> Diphosphate + FAD (R00161, EC 2.7.7.2). Catalysed by riboflavin kinase / FMN adenylyltransferase: KYT87_17040.

The pathway described above: Biosynthesis of cofactors - Achromobacter sp. ES-001
KEGG pathway acha01240
Class: Pathway map
